# Metabolic pathways - Stutzerimonas stutzeri CCUG 29243 (part 5 of 8)
KEGG pathway psc01100
Organism: Stutzerimonas stutzeri CCUG 29243 (Prokaryotes > Bacteria > other Gammaproteobacteria > Stutzerimonas)
The steps and any description are KEGG's general ones. This genome's genes are matched to them by orthology.

Lysine degradation, bacteria, L-lysine => glutarate => succinate/acetyl-CoA (module M00957, partly present)
(4) 5-Oxopentanoate <=> Glutarate. 5-Oxopentanoate + NAD+ + H2O <=> Glutarate + NADH + H+ (R02401, EC 1.2.1.20). Catalysed by succinate-semialdehyde dehydrogenase / glutarate-semialdehyde dehydrogenase: A458_18285, A458_20865.
(5) Glutarate + 2-Oxoglutarate <=> (S)-2-Hydroxyglutarate + Succinate. Reaction R12216. No gene is listed for this step.
(6) (S)-2-Hydroxyglutarate <=> 2-Oxoglutarate. Reaction R12217. No gene is listed for this step.
(7) From the product of step 4: Glutarate <=> Glutaryl-CoA. Glutarate + Succinyl-CoA <=> Glutaryl-CoA + Succinate (R13035, EC 2.8.3.-). Catalysed by glutaryl-CoA transferase: A458_19165.
(8) Glutaryl-CoA <=> Crotonoyl-CoA. Glutaryl-CoA + Electron-transferring flavoprotein <=> Crotonoyl-CoA + Reduced electron-transferring flavoprotein + CO2 (R02488, EC 1.3.8.6). Catalysed by glutaryl-CoA dehydrogenase: A458_19170.
(9) Crotonoyl-CoA <=> (S)-3-Hydroxybutanoyl-CoA. Reaction R03026 (A458_09075, A458_09540, A458_11210, fadB), as in step 26 of module M00087.
(10) (S)-3-Hydroxybutanoyl-CoA <=> Acetoacetyl-CoA. Reaction R01975 (fadB, A458_20855), as in step 27 of module M00087.
(11) Acetoacetyl-CoA <=> Acetyl-CoA. Reaction R00238 (A458_04575, A458_11250, fadA, A458_13290), as in step 28 of module M00087.

Thiamine biosynthesis, prokaryotes, AIR (+ DXP/glycine) => TMP/TPP (module M00895, partly present)
(1) Sulfur-carrier protein <=> Adenylyl-[sulfur-carrier protein]. Reaction R07459. No gene is listed for this step.
(2) Adenylyl-[sulfur-carrier protein] <=> Thiocarboxy-[sulfur-carrier protein]. [Enzyme]-S-sulfanylcysteine + Adenylyl-[sulfur-carrier protein] + Reduced acceptor <=> AMP + Thiocarboxy-[sulfur-carrier protein] + [Enzyme]-cysteine + Acceptor (R07461, EC 2.8.1.4). Catalysed by tRNA uracil 4-sulfurtransferase: A458_19655.
(3) New starting compound: Glycine <=> Iminoglycine. Glycine + Oxygen <=> Iminoglycine + Hydrogen peroxide (R07463, EC 1.4.3.19). Catalysed by glycine oxidase: A458_16885.
(4) 1-Deoxy-D-xylulose 5-phosphate + Iminoglycine + Thiocarboxy-[sulfur-carrier protein] <=> 2-[(2R,5Z)-2-Carboxy-4-methylthiazol-5(2H)-ylidene]ethyl phosphate. 1-Deoxy-D-xylulose 5-phosphate + Iminoglycine + Thiocarboxy-[sulfur-carrier protein] <=> 2-[(2R,5Z)-2-Carboxy-4-methylthiazol-5(2H)-ylidene]ethyl phosphate + Sulfur-carrier protein + 2 H2O (R10247, EC 2.8.1.10). Catalysed by thiazole synthase: thiG (A458_01405).
(5) 2-[(2R,5Z)-2-Carboxy-4-methylthiazol-5(2H)-ylidene]ethyl phosphate <=> 2-(2-Carboxy-4-methylthiazol-5-yl)ethyl phosphate. Reaction R09977. No gene is listed for this step.
(6) New starting compound: Aminoimidazole ribotide <=> 4-Amino-2-methyl-5-(phosphooxymethyl)pyrimidine. Aminoimidazole ribotide + S-Adenosyl-L-methionine <=> 4-Amino-2-methyl-5-(phosphooxymethyl)pyrimidine + 5'-Deoxyadenosine + L-Methionine + Formate + CO (R03472, EC 4.1.99.17). Catalysed by phosphomethylpyrimidine synthase: A458_02335.
(7) 4-Amino-2-methyl-5-(phosphooxymethyl)pyrimidine <=> 4-Amino-5-hydroxymethyl-2-methylpyrimidine diphosphate. ATP + 4-Amino-2-methyl-5-(phosphooxymethyl)pyrimidine <=> ADP + 4-Amino-5-hydroxymethyl-2-methylpyrimidine diphosphate (R04509, EC 2.7.4.7). Catalysed by hydroxymethylpyrimidine/phosphomethylpyrimidine kinase: A458_02735.
(8) 4-Amino-5-hydroxymethyl-2-methylpyrimidine diphosphate + 2-(2-Carboxy-4-methylthiazol-5-yl)ethyl phosphate <=> Thiamin monophosphate. 4-Amino-5-hydroxymethyl-2-methylpyrimidine diphosphate + 2-(2-Carboxy-4-methylthiazol-5-yl)ethyl phosphate <=> Thiamin monophosphate + Diphosphate + CO2 (R10712, EC 2.5.1.3). Catalysed by thiamine-phosphate pyrophosphorylase: thiE (A458_02730).
(9) Thiamin monophosphate <=> Thiamin diphosphate. ATP + Thiamin monophosphate <=> ADP + Thiamin diphosphate (R00617, EC 2.7.4.16). Catalysed by thiamine-monophosphate kinase: A458_17630.

De novo pyrimidine biosynthesis, glutamine (+ PRPP) => UMP (module M00051, partly present)
(1) L-Glutamine <=> Carbamoyl phosphate. 2 ATP + L-Glutamine + HCO3- + H2O <=> 2 ADP + Orthophosphate + L-Glutamate + Carbamoyl phosphate (R00575, EC 6.3.5.5). Catalysed by carbamoyl-phosphate synthase large subunit: carB (A458_04080); carbamoyl-phosphate synthase small subunit: A458_04075.
(2) Carbamoyl phosphate <=> N-Carbamoyl-L-aspartate. Carbamoyl phosphate + L-Aspartate <=> Orthophosphate + N-Carbamoyl-L-aspartate (R01397, EC 2.1.3.2). Catalysed by aspartate carbamoyltransferase catalytic subunit: pyrB (A458_01510).
(3) N-Carbamoyl-L-aspartate <=> (S)-Dihydroorotate. (S)-Dihydroorotate + H2O <=> N-Carbamoyl-L-aspartate (R01993, EC 3.5.2.3). Catalysed by dihydroorotase: pyrC (A458_01505), A458_05640.
(4) (S)-Dihydroorotate <=> Orotate. (S)-Dihydroorotate + Quinone <=> Orotate + Hydroquinone (R01868, EC 1.3.5.2). Catalysed by dihydroorotate dehydrogenase: A458_10425, A458_12705.
(5) Orotate + 5-Phospho-alpha-D-ribose 1-diphosphate <=> Orotidine 5'-phosphate. Orotidine 5'-phosphate + Diphosphate <=> Orotate + 5-Phospho-alpha-D-ribose 1-diphosphate (R01870, EC 2.4.2.10). Catalysed by orotate phosphoribosyltransferase: pyrE (A458_19065).
(6) Orotidine 5'-phosphate <=> UMP. Orotidine 5'-phosphate <=> UMP + CO2 (R00965, EC 4.1.1.23). Catalysed by orotidine-5'-phosphate decarboxylase: A458_13740.

Leucine degradation, leucine => acetoacetate + acetyl-CoA (module M00036, partly present)
(1) L-Leucine <=> 4-Methyl-2-oxopentanoate. L-Leucine + 2-Oxoglutarate <=> 4-Methyl-2-oxopentanoate + L-Glutamate (R01090, EC 2.6.1.42). Catalysed by branched-chain amino acid aminotransferase: A458_02210.
(2) 4-Methyl-2-oxopentanoate + Enzyme N6-(lipoyl)lysine => [Dihydrolipoyllysine-residue (2-methylpropanoyl)transferase] S-(3-methylbutanoyl)dihydrolipoyllysine. Reaction R07601 then R07602. No gene is listed for this step.
(3) [Dihydrolipoyllysine-residue (2-methylpropanoyl)transferase] S-(3-methylbutanoyl)dihydrolipoyllysine <=> 3-Methylbutanoyl-CoA + Enzyme N6-(dihydrolipoyl)lysine. Reaction R04097. No gene is listed for this step.
(4) Enzyme N6-(dihydrolipoyl)lysine <=> Enzyme N6-(lipoyl)lysine. Reaction R07618 (A458_11460), as in step 6 of module M00009.
(5) From the product of step 3: 3-Methylbutanoyl-CoA <=> 3-Methylcrotonyl-CoA. 3-Methylbutanoyl-CoA + FAD <=> 3-Methylcrotonyl-CoA + FADH2 (R04095, EC 1.3.8.4, 1.3.8.7). Catalysed by acyl-CoA dehydrogenase: A458_03695, A458_09810, A458_12235; isovaleryl-CoA dehydrogenase: A458_04610, A458_20575.
(6) 3-Methylcrotonyl-CoA <=> 3-Methylglutaconyl-CoA. ATP + 3-Methylcrotonyl-CoA + HCO3- <=> ADP + Orthophosphate + 3-Methylglutaconyl-CoA (R04138, EC 6.4.1.4). Catalysed by 3-methylcrotonyl-CoA carboxylase alpha subunit: A458_04595; 3-methylcrotonyl-CoA carboxylase beta subunit: A458_04605.
(7) 3-Methylglutaconyl-CoA <=> (S)-3-Hydroxy-3-methylglutaryl-CoA. (S)-3-Hydroxy-3-methylglutaryl-CoA <=> 3-Methylglutaconyl-CoA + H2O (R02085, EC 4.2.1.18). Catalysed by methylglutaconyl-CoA hydratase: A458_04600.
(8) (S)-3-Hydroxy-3-methylglutaryl-CoA <=> Acetoacetate. (S)-3-Hydroxy-3-methylglutaryl-CoA <=> Acetyl-CoA + Acetoacetate (R01360, EC 4.1.3.4). Catalysed by hydroxymethylglutaryl-CoA lyase: A458_04590, A458_06610, A458_12190.

Formaldehyde assimilation, serine pathway (module M00346, partly present)
(1) Glycine <=> L-Serine. 5,10-Methylenetetrahydrofolate + Glycine + H2O <=> Tetrahydrofolate + L-Serine (R00945, EC 2.1.2.1). Catalysed by glycine hydroxymethyltransferase: glyA (A458_17065).
(2) L-Serine <=> Hydroxypyruvate. Reaction R00588. No gene is listed for this step.
(3) Hydroxypyruvate <=> D-Glycerate. D-Glycerate + NAD+ <=> Hydroxypyruvate + NADH + H+ (R01388, EC 1.1.1.29, 1.1.1.81). Catalysed by glycerate dehydrogenase: A458_16165; glyoxylate/hydroxypyruvate reductase: A458_08520.
(4) D-Glycerate <=> 2-Phospho-D-glycerate. D-Glycerate + ATP <=> 2-Phospho-D-glycerate + ADP (R08572, EC 2.7.1.165). Catalysed by glycerate 2-kinase: A458_05080.
(5) 2-Phospho-D-glycerate <=> Phosphoenolpyruvate. Reaction R00658 (eno), as in step 9 of module M00001.
(6) Phosphoenolpyruvate <=> Oxaloacetate. Reaction R00345 (A458_14405), as in step 3 of module M00173.
(7) Oxaloacetate <=> (S)-Malate. Reaction R00342. No gene is listed for this step.
(8) (S)-Malate <=> L-Malyl-CoA. Reaction R01256. No gene is listed for this step.
(9) L-Malyl-CoA <=> Glyoxylate. Reaction R00473. No gene is listed for this step.
(10) Glyoxylate <=> Glycine. Reaction R00588. No gene is listed for this step.

Glyoxylate cycle (module M00012, partly present)
(1) Acetyl-CoA + Oxaloacetate <=> Citrate. Reaction R00351 (gltA, A458_10625), as in step 1 of module M00009.
(2) Citrate <=> cis-Aconitate. Reaction R01325 (A458_11605, A458_10570), as in step 2 of module M00009.
(3) cis-Aconitate <=> Isocitrate. Reaction R01900 (A458_11605, A458_10570), as in step 2 of module M00009.
(4) Isocitrate <=> Glyoxylate. Isocitrate <=> Succinate + Glyoxylate (R00479, EC 4.1.3.1). Catalysed by isocitrate/methylisocitrate lyase: A458_09230.
(5) Acetyl-CoA + Glyoxylate <=> (S)-Malate. (S)-Malate + CoA <=> Acetyl-CoA + H2O + Glyoxylate (R00472, EC 2.3.3.9). Catalysed by malate synthase: A458_01835, A458_19205.
(6) (S)-Malate <=> Oxaloacetate. Reaction R00342. No gene is listed for this step.

Purine degradation, xanthine => urea (module M00546, partly present)
(1) Xanthine <=> Urate. Reaction R02103 (A458_17120, A458_17850, A458_17125, A458_17845, A458_05245, A458_05240, A458_17130, A458_17840), as in step 7 of module M00958.
(2) Urate <=> 5-Hydroxyisourate. Reaction R02106 or R09514. No gene is listed for this step.
(3) 5-Hydroxyisourate <=> 5-Hydroxy-2-oxo-4-ureido-2,5-dihydro-1H-imidazole-5-carboxylate. 5-Hydroxyisourate + H2O <=> 5-Hydroxy-2-oxo-4-ureido-2,5-dihydro-1H-imidazole-5-carboxylate (R06601, EC 3.5.2.17). Catalysed by 5-hydroxyisourate hydrolase: A458_05105, A458_05185.
(4) 5-Hydroxy-2-oxo-4-ureido-2,5-dihydro-1H-imidazole-5-carboxylate <=> (S)-Allantoin. 5-Hydroxy-2-oxo-4-ureido-2,5-dihydro-1H-imidazole-5-carboxylate <=> (S)-Allantoin + CO2 (R06604, EC 4.1.1.97). Catalysed by 2-oxo-4-hydroxy-4-carboxy-5-ureidoimidazoline decarboxylase: A458_05175.
(5) (S)-Allantoin <=> Allantoate. (S)-Allantoin + H2O <=> Allantoate (R02425, EC 3.5.2.5). Catalysed by allantoinase: A458_05180.
(6) Allantoate <=> Urea. Allantoate + H2O <=> (S)-Ureidoglycolate + Urea (R02422, EC 3.5.3.4). Catalysed by allantoicase: A458_05170.

Trehalose biosynthesis, D-glucose-1P => trehalose (module M00565, partly present)
(1) D-Glucose 1-phosphate <=> ADP-glucose. Reaction R00948. No gene is listed for this step.
(2) ADP-glucose <=> Amylose. ADP-glucose + Amylose <=> ADP + Amylose (R02421, EC 2.4.1.21). Catalysed by starch synthase: glgA (A458_10065).
(3) Amylose <=> Starch (R02110, EC 2.4.1.18). Catalysed by 1,4-alpha-glucan branching enzyme: A458_09990.
(4) Starch <=> Maltodextrin. Starch + n H2O <=> (n+1) Maltodextrin (R11261, EC 3.2.1.68). Catalysed by isoamylase: A458_10040.
(5) Maltodextrin <=> 1-alpha-D-[(1->4)-alpha-D-Glucosyl](n-1)-alpha-D-glucopyranoside (R01824, EC 5.4.99.15). Catalysed by (1->4)-alpha-D-glucan 1-alpha-D-glucosylmutase: A458_10050.
(6) 1-alpha-D-[(1->4)-alpha-D-Glucosyl](n-1)-alpha-D-glucopyranoside <=> alpha,alpha-Trehalose. 1-alpha-D-[(1->4)-alpha-D-Glucosyl](n-1)-alpha-D-glucopyranoside + H2O <=> alpha,alpha-Trehalose + Maltodextrin (R11256, EC 3.2.1.141). Catalysed by maltooligosyltrehalose trehalohydrolase: A458_10060.

ADP-LDmanHep biosynthesis, sedoheptulose-7P => ADP-LDmanHep (module M00064, partly present)
(1) Sedoheptulose 7-phosphate <=> D-glycero-beta-D-manno-Heptose 7-phosphate (R05645, EC 5.3.1.28). Catalysed by D-sedoheptulose 7-phosphate isomerase: A458_16395.
(2) D-glycero-beta-D-manno-Heptose 7-phosphate <=> D-glycero-beta-D-manno-Heptose 1,7-bisphosphate. ATP + D-glycero-beta-D-manno-Heptose 7-phosphate <=> ADP + D-glycero-beta-D-manno-Heptose 1,7-bisphosphate (R05646, EC 2.7.1.167). Catalysed by D-beta-D-heptose 7-phosphate kinase / D-beta-D-heptose 1-phosphate adenosyltransferase: A458_02300.
(3) D-glycero-beta-D-manno-Heptose 1,7-bisphosphate <=> D-glycero-beta-D-manno-Heptose 1-phosphate. D-glycero-beta-D-manno-Heptose 1,7-bisphosphate + H2O <=> D-glycero-beta-D-manno-Heptose 1-phosphate + Orthophosphate (R05647, EC 3.1.3.82). Catalysed by D-glycero-D-manno-heptose 1,7-bisphosphate phosphatase: A458_00095.
(4) D-glycero-beta-D-manno-Heptose 1-phosphate <=> ADP-D-glycero-beta-D-manno-heptose. ATP + D-glycero-beta-D-manno-Heptose 1-phosphate <=> Diphosphate + ADP-D-glycero-beta-D-manno-heptose (R05644, EC 2.7.7.70). Catalysed by D-beta-D-heptose 7-phosphate kinase / D-beta-D-heptose 1-phosphate adenosyltransferase: A458_02300.
(5) ADP-D-glycero-beta-D-manno-heptose <=> ADP-L-glycero-beta-D-manno-heptose. Reaction R05176. No gene is listed for this step.

Molybdenum cofactor biosynthesis, GTP => molybdenum cofactor (module M00880, partly present)
(1) GTP <=> (8S)-3',8-Cyclo-7,8-dihydroguanosine 5'-triphosphate. Reaction R09394. No gene is listed for this step.
(2) (8S)-3',8-Cyclo-7,8-dihydroguanosine 5'-triphosphate <=> Precursor Z. (8S)-3',8-Cyclo-7,8-dihydroguanosine 5'-triphosphate + H2O <=> Precursor Z + Diphosphate (R11372, EC 4.6.1.17). Catalysed by cyclic pyranopterin monophosphate synthase: moaC (A458_15900).
(3) Precursor Z <=> Molybdopterin. Precursor Z + 2 Thiocarboxy-[sulfur-carrier protein] <=> Molybdopterin + 2 Sulfur-carrier protein (R09395, EC 2.8.1.12). Catalysed by molybdopterin synthase catalytic subunit: A458_15890.
(4) Molybdopterin <=> Adenylated molybdopterin. ATP + Molybdopterin <=> Diphosphate + Adenylated molybdopterin (R09726, EC 2.7.7.75). Catalysed by molybdopterin adenylyltransferase: A458_17295.
(5) Adenylated molybdopterin <=> Molybdoenzyme molybdenum cofactor. Adenylated molybdopterin + Molybdate <=> Molybdoenzyme molybdenum cofactor + AMP + H2O (R09735, EC 2.10.1.1). Catalysed by molybdopterin molybdotransferase: A458_17290.

Deferoxamine biosynthesis, lysine => deferoxamine E/B (module M01053, partly present)
(1) L-Lysine <=> Cadaverine. L-Lysine <=> Cadaverine + CO2 (R00462, EC 4.1.1.18). Catalysed by lysine decarboxylase: A458_02990.
(2) Cadaverine <=> N-Hydroxycadaverine. Reaction R13598. No gene is listed for this step.
(3) N-Hydroxycadaverine <=> N1-Hydroxy-N1-succinylcadaverine. N-Hydroxycadaverine + Succinyl-CoA <=> N1-Hydroxy-N1-succinylcadaverine + CoA (R13599, EC 2.3.1.-). Catalysed by hydroxycadaverine acyltransferase: A458_02970.
(4) N1-Hydroxy-N1-succinylcadaverine <=> Desferrioxamine G1. 3 N1-Hydroxy-N1-succinylcadaverine + ATP <=> Desferrioxamine G1 + Diphosphate + AMP + H2O (R13601, EC 6.3.2.-). Catalysed by desferrioxamine E synthetase: A458_02965.
(5) Desferrioxamine G1 <=> Desferrioxamine E. Desferrioxamine G1 + ATP <=> Desferrioxamine E + Diphosphate + AMP (R13602, EC 2.3.1.-). Catalysed by desferrioxamine E synthetase: A458_02965.
(6) From the product of step 2: N-Hydroxycadaverine <=> N-Hydroxy-N-acetylcadaverine. N-Hydroxycadaverine + Acetyl-CoA <=> N-Hydroxy-N-acetylcadaverine + CoA (R13600). Catalysed by hydroxycadaverine acyltransferase: A458_02970.
(7) N-Hydroxy-N-acetylcadaverine + N1-Hydroxy-N1-succinylcadaverine <=> Deferoxamine. Reaction R13603. No gene is listed for this step.

Methionine degradation (module M00035, partly present)
(1) L-Methionine <=> S-Adenosyl-L-methionine. Reaction R00177 (A458_01670), as in step 1 of module M00034.
(2) S-Adenosyl-L-methionine <=> S-Adenosyl-L-homocysteine. S-Adenosyl-L-methionine + DNA cytosine <=> S-Adenosyl-L-homocysteine + 5-Methylcytosine in DNA (R04858, EC 2.1.1.37). Catalysed by DNA (cytosine-5)-methyltransferase 1: A458_06770.
(3) S-Adenosyl-L-homocysteine <=> L-Homocysteine. S-Adenosyl-L-homocysteine + H2O <=> Adenosine + L-Homocysteine (R00192, EC 3.13.2.1). Catalysed by adenosylhomocysteinase: A458_01625.
(4) L-Serine + L-Homocysteine <=> L-Cystathionine. Reaction R01290. No gene is listed for this step.

C1-unit interconversion, prokaryotes (module M00140, partly present)
(1) Tetrahydrofolate <=> 5,10-Methylenetetrahydrofolate. Reaction R00945 (glyA), as in step 1 of module M00346.
(2) 5,10-Methylenetetrahydrofolate <=> 5,10-Methenyltetrahydrofolate. 5,10-Methylenetetrahydrofolate + NADP+ <=> 5,10-Methenyltetrahydrofolate + NADPH (R01220, EC 1.5.1.5). Catalysed by methylenetetrahydrofolate dehydrogenase (NADP+) / methenyltetrahydrofolate cyclohydrolase: A458_10530.
(3) 5,10-Methenyltetrahydrofolate <=> 10-Formyltetrahydrofolate. 5,10-Methenyltetrahydrofolate + H2O <=> 10-Formyltetrahydrofolate + H+ (R01655, EC 3.5.4.9). Catalysed by methylenetetrahydrofolate dehydrogenase (NADP+) / methenyltetrahydrofolate cyclohydrolase: A458_10530.
(4) 10-Formyltetrahydrofolate <=> Tetrahydrofolate. Reaction R00943. No gene is listed for this step.

Isoleucine biosynthesis, pyruvate => 2-oxobutanoate (module M00535, partly present)
(1) Pyruvate <=> (R)-2-Methylmalate. Reaction R07399. No gene is listed for this step.
(2) (R)-2-Methylmalate <=> 2-Methylmaleate. (R)-2-Methylmalate <=> 2-Methylmaleate + H2O (R03896, EC 4.2.1.35). Catalysed by 3-isopropylmalate/(R)-2-methylmalate dehydratase large subunit: A458_11915; 3-isopropylmalate/(R)-2-methylmalate dehydratase small subunit: A458_11910.
(3) 2-Methylmaleate <=> D-erythro-3-Methylmalate. 2-Methylmaleate + H2O <=> D-erythro-3-Methylmalate (R03898, EC 4.2.1.35). Catalysed by 3-isopropylmalate/(R)-2-methylmalate dehydratase large subunit: A458_11915; 3-isopropylmalate/(R)-2-methylmalate dehydratase small subunit: A458_11910.
(4) D-erythro-3-Methylmalate <=> 2-Oxobutanoate. 2-Oxobutanoate + CO2 + NADH + H+ <=> D-erythro-3-Methylmalate + NAD+ (R00994, EC 1.1.1.85). Catalysed by 3-isopropylmalate dehydrogenase: A458_11905.

Fatty acid biosynthesis, initiation (module M00082, partly present)
(1) Acetyl-CoA <=> Malonyl-CoA. ATP + Acetyl-CoA + HCO3- <=> ADP + Orthophosphate + Malonyl-CoA (R00742, EC 6.4.1.2). Catalysed by acetyl-CoA carboxylase, biotin carboxylase subunit: A458_04310; acetyl-CoA carboxylase carboxyl transferase subunit alpha: A458_08335; acetyl-CoA carboxylase carboxyl transferase subunit beta: A458_11875; acetyl-CoA carboxylase biotin carboxyl carrier protein: A458_04315.
(2) Malonyl-CoA <=> Malonyl-[acyl-carrier protein]. Malonyl-CoA + Acyl-carrier protein <=> CoA + Malonyl-[acyl-carrier protein] (R01626, EC 2.3.1.39). Catalysed by [acyl-carrier-protein] S-malonyltransferase: A458_13870.
(3) From the substrate of step 1: Acetyl-CoA <=> Acetyl-[acyl-carrier protein]. Reaction R01624. No gene is listed for this step.
(4) Acetyl-[acyl-carrier protein] + Malonyl-[acyl-carrier protein] <=> Acetoacetyl-[acp]. Reaction R04355 (A458_11380, A458_13855), as in step 1 of module M00083.

Thiamine salvage pathway, HMP/HET => TMP (module M00899, partly present)
(1) 5-(2-Hydroxyethyl)-4-methylthiazole <=> 4-Methyl-5-(2-phosphooxyethyl)thiazole. Reaction R04448. No gene is listed for this step.
(2) New starting compound: 4-Amino-5-hydroxymethyl-2-methylpyrimidine <=> 4-Amino-2-methyl-5-(phosphooxymethyl)pyrimidine. ATP + 4-Amino-5-hydroxymethyl-2-methylpyrimidine <=> ADP + 4-Amino-2-methyl-5-(phosphooxymethyl)pyrimidine (R03471, EC 2.7.1.49). Catalysed by hydroxymethylpyrimidine/phosphomethylpyrimidine kinase: A458_02735.
(3) 4-Amino-2-methyl-5-(phosphooxymethyl)pyrimidine <=> 4-Amino-5-hydroxymethyl-2-methylpyrimidine diphosphate. Reaction R04509 (A458_02735), as in step 7 of module M00895.
(4) 4-Amino-5-hydroxymethyl-2-methylpyrimidine diphosphate + 4-Methyl-5-(2-phosphooxyethyl)thiazole <=> Thiamin monophosphate. 4-Amino-5-hydroxymethyl-2-methylpyrimidine diphosphate + 4-Methyl-5-(2-phosphooxyethyl)thiazole <=> Diphosphate + Thiamin monophosphate (R03223, EC 2.5.1.3). Catalysed by thiamine-phosphate pyrophosphorylase: thiE.

Dimethylsulfoniopropionate (DMSP) degradation, cleavage pathway, DMSP => acetyl-CoA (module M00991, partly present)
(1) S,S-Dimethyl-beta-propiothetin <=> Dimethyl sulfide + 3-Hydroxypropanoate. Reaction R13452. No gene is listed for this step.
(2) 3-Hydroxypropanoate <=> 3-Oxopropanoate (R13457). Catalysed by 3-hydroxypropionate dehydrogenase: A458_18925.
(3) 3-Oxopropanoate <=> Acetyl-CoA. 3-Oxopropanoate + CoA + NAD+ <=> Acetyl-CoA + CO2 + NADH + H+ (R00705, EC 1.2.1.18, 1.2.1.27). Catalysed by malonate-semialdehyde dehydrogenase (acetylating) / methylmalonate-semialdehyde dehydrogenase: A458_11205, A458_18920. Alternatively: 3-Oxopropanoate + CoA + NADP+ <=> Acetyl-CoA + CO2 + NADPH + H+ (R00706, EC 1.2.1.18). Catalysed by malonate-semialdehyde dehydrogenase (acetylating) / methylmalonate-semialdehyde dehydrogenase: A458_11205, A458_18920.

Acylglycerol degradation (module M00098, partly present)
(1) Triacylglycerol <=> 1,2-Diacyl-sn-glycerol. Triacylglycerol + H2O <=> 1,2-Diacyl-sn-glycerol + Fatty acid (R02250, EC 3.1.1.3). Catalysed by triacylglycerol lipase: A458_10725.
(2) 1,2-Diacyl-sn-glycerol <=> 1-Acylglycerol. 1,2-Diacyl-sn-glycerol + H2O <=> 1-Acylglycerol + Fatty acid (R02687, EC 3.1.1.3). Catalysed by triacylglycerol lipase: A458_10725.
(3) 1-Acylglycerol <=> Glycerol. Reaction R01351. No gene is listed for this step.

GDP-DDmanHep biosynthesis, sedoheptulose-7P => GDP-DDmanHep (module M01028, partly present)
(1) Sedoheptulose 7-phosphate <=> D-glycero-alpha-D-manno-Heptose 7-phosphate (R09769, EC 5.3.1.28). Catalysed by D-sedoheptulose 7-phosphate isomerase: A458_16395.
(2) D-glycero-alpha-D-manno-Heptose 7-phosphate <=> D-glycero-alpha-D-manno-Heptose 1,7-bisphosphate. Reaction R09770. No gene is listed for this step.
(3) D-glycero-alpha-D-manno-Heptose 1,7-bisphosphate <=> D-glycero-alpha-D-manno-Heptose 1-phosphate. D-glycero-alpha-D-manno-Heptose 1,7-bisphosphate + H2O <=> D-glycero-alpha-D-manno-Heptose 1-phosphate + Orthophosphate (R09771, EC 3.1.3.83). Catalysed by D-glycero-D-manno-heptose 1,7-bisphosphate phosphatase: A458_00095.
(4) D-glycero-alpha-D-manno-Heptose 1-phosphate <=> GDP-D-glycero-alpha-D-manno-heptose. Reaction R09772. No gene is listed for this step.

Lutein biosynthesis, plants, lycopene => lutein (module M01040, partly present)
(1) Lycopene <=> delta-Carotene. Reaction R06963. No gene is listed for this step.
(2) delta-Carotene <=> alpha-Carotene (R06962, EC 5.5.1.19). Catalysed by lycopene beta-cyclase: A458_02095.
(3) alpha-Carotene <=> Zeinoxanthin. alpha-Carotene + 2 Reduced ferredoxin + H+ + Oxygen <=> Zeinoxanthin + 2 Oxidized ferredoxin + H2O (R07530, EC 1.14.15.24). Catalysed by beta-carotene 3-hydroxylase: A458_02110.
(4) Zeinoxanthin <=> Lutein. Reaction R07531. No gene is listed for this step.

Dimethylsulfoniopropionate (DMSP) degradation, demethylation pathway, DMSP => methanethiol (module M00990, partly present)
(1) S,S-Dimethyl-beta-propiothetin <=> 3-(Methylthio)propanoate. Reaction R10333. No gene is listed for this step.
(2) 3-(Methylthio)propanoate <=> 3-(Methylthio)propanoyl-CoA. ATP + 3-(Methylthio)propanoate + CoA <=> AMP + Diphosphate + 3-(Methylthio)propanoyl-CoA (R10820, EC 6.2.1.44). Catalysed by 3-(methylthio)propionyl---CoA ligase: A458_11240.
(3) 3-(Methylthio)propanoyl-CoA <=> 3-(Methylthio)acryloyl-CoA. 3-(Methylthio)propanoyl-CoA + Acceptor <=> 3-(Methylthio)acryloyl-CoA + Reduced acceptor (R11130, EC 1.3.99.41). Catalysed by 3-(methylsulfanyl)propanoyl-CoA dehydrogenase: A458_02165, A458_02175, A458_19860.
(4) 3-(Methylthio)acryloyl-CoA <=> Methanethiol + Acetaldehyde. Reaction R10936. No gene is listed for this step.

Further reactions
- (25R)-3alpha,7alpha,12alpha-Trihydroxy-5beta-cholestan-26-oyl-CoA <=> (25S)-3alpha,7alpha,12alpha-Trihydroxy-5beta-cholestan-26-oyl-CoA (R08734, EC 5.1.99.4). Catalysed by alpha-methylacyl-CoA racemase: A458_11235.
- (25R)-3alpha,7alpha-Dihydroxy-5beta-cholestanoyl-CoA <=> (25S)-3alpha,7alpha-Dihydroxy-5beta-cholestanoyl-CoA (R08739, EC 5.1.99.4). Catalysed by alpha-methylacyl-CoA racemase: A458_11235.
- 3-Hydroxypropionyl-CoA <=> Propenoyl-CoA. 3-Hydroxypropionyl-CoA <=> Propenoyl-CoA + H2O (R03045, EC 4.2.1.17). Catalysed by enoyl-CoA hydratase: A458_09075, A458_09540, A458_11210; 3-hydroxyacyl-CoA dehydrogenase / enoyl-CoA hydratase / 3-hydroxybutyryl-CoA epimerase / enoyl-CoA isomerase: fadB.
- Propenoyl-CoA <=> Propanoyl-CoA. Propanoyl-CoA + NADP+ <=> Propenoyl-CoA + NADPH + H+ (R00919, EC 1.3.1.-). Catalysed by acrylyl-CoA reductase (NADPH): A458_09590.
- (3S)-Citramalyl-CoA <=> Acetyl-CoA + Pyruvate (R00237, EC 4.1.3.25). Catalysed by (S)-citramalyl-CoA lyase: A458_12215.
- 3-Oxo-OPC8-CoA <=> OPC6-CoA. OPC6-CoA + Acetyl-CoA <=> CoA + 3-Oxo-OPC8-CoA (R07891, EC 2.3.1.16). Catalysed by acetyl-CoA acyltransferase: fadA, A458_13290.
- 3-Oxo-OPC6-CoA <=> OPC4-CoA. OPC4-CoA + Acetyl-CoA <=> CoA + 3-Oxo-OPC6-CoA (R07895, EC 2.3.1.16). Catalysed by acetyl-CoA acyltransferase: fadA, A458_13290.
- 3-Oxo-OPC4-CoA <=> (+)-7-Isojasmonic acid CoA. (+)-7-Isojasmonic acid CoA + Acetyl-CoA <=> CoA + 3-Oxo-OPC4-CoA (R07899, EC 2.3.1.16). Catalysed by acetyl-CoA acyltransferase: fadA, A458_13290.
- (R)-3-Hydroxybutanoyl-CoA <=> Crotonoyl-CoA. (R)-3-Hydroxybutanoyl-CoA <=> Crotonoyl-CoA + H2O (R03027, EC 4.2.1.55). Catalysed by 3-hydroxybutyryl-CoA dehydratase: A458_15505.
- 2-Oxoglutarate <=> L-Glutamate. L-Glutamate + NADP+ + H2O <=> 2-Oxoglutarate + Ammonia + NADPH + H+ (R00248, EC 1.4.1.13, 1.4.1.4). Catalysed by glutamate dehydrogenase (NADP+): A458_17095; glutamate synthase (NADPH) large chain: gltB (A458_18575); glutamate synthase (NADPH) small chain: gltD (A458_18570).
- D-Erythrose 4-phosphate + Glycerone phosphate <=> Sedoheptulose 1,7-bisphosphate. Sedoheptulose 1,7-bisphosphate <=> Glycerone phosphate + D-Erythrose 4-phosphate (R01829, EC 4.1.2.13). Catalysed by fructose-bisphosphate aldolase, class II: A458_01720.
- Cobyrinate <=> Cob(II)yrinate a,c diamide. Cobyrinate + 2 L-Glutamine + 2 ATP + 2 H2O <=> Cob(II)yrinate a,c diamide + 2 L-Glutamate + 2 ADP + 2 Orthophosphate (R05815, EC 6.3.5.11). Catalysed by cobyrinic acid a,c-diamide synthase: A458_07180.
- trans-Anhydromevalonate 5-phosphate <=> Isopentenyl phosphate. trans-Anhydromevalonate 5-phosphate <=> Isopentenyl phosphate + CO2 (R12895, EC 4.1.1.126). Catalysed by flavin prenyltransferase: A458_03065.
- 1,4-Dihydroxy-2-naphthoyl-CoA <=> 1,4-Dihydroxy-2-naphthoate. 1,4-Dihydroxy-2-naphthoyl-CoA + H2O <=> 1,4-Dihydroxy-2-naphthoate + CoA (R07262, EC 3.1.2.28). Catalysed by 1,4-dihydroxy-2-naphthoyl-CoA hydrolase: A458_11355.
- L-2-Aminoadipate <=> 2-Oxoadipate. L-2-Aminoadipate + 2-Oxoglutarate <=> 2-Oxoadipate + L-Glutamate (R01939, EC 2.6.1.39). Catalysed by 2-aminoadipate transaminase: A458_12375.
- Hydrogenobyrinate <=> Hydrogenobyrinate a,c diamide. Hydrogenobyrinate + 2 L-Glutamine + 2 ATP + 2 H2O <=> Hydrogenobyrinate a,c diamide + 2 Orthophosphate + 2 L-Glutamate + 2 ADP (R05224, EC 6.3.5.9). Catalysed by cobyrinic acid a,c-diamide synthase: A458_07180.
- 2-Phosphoglycolate <=> Glycolate. 2-Phosphoglycolate + H2O <=> Glycolate + Orthophosphate (R01334, EC 3.1.3.18). Catalysed by phosphoglycolate phosphatase: A458_13900, A458_18275.
- Glycolate + Oxygen <=> Glyoxylate + Hydrogen peroxide (R00475, EC 1.1.3.15). Catalysed by glycolate dehydrogenase FAD-linked subunit: A458_19225; glycolate dehydrogenase FAD-binding subunit: glcE (A458_19220); glycolate dehydrogenase iron-sulfur subunit: glcF (A458_19215).
- Glyoxylate + L-Glutamate <=> 2-Oxoglutarate + Glycine. Glycine + 2-Oxoglutarate <=> Glyoxylate + L-Glutamate (R00372, EC 2.6.1.-). Catalysed by 2-aminoadipate transaminase: A458_12375.
- Glyoxylate <=> Glycine. L-Alanine + Glyoxylate <=> Pyruvate + Glycine (R00369, EC 2.6.1.-). Catalysed by 2-aminoadipate transaminase: A458_12375.
- Hydroxypyruvate <=> D-Glycerate. D-Glycerate + NADP+ <=> Hydroxypyruvate + NADPH + H+ (R01392, EC 1.1.1.79, 1.1.1.81). Catalysed by glyoxylate/hydroxypyruvate reductase: A458_08520.
- Uridine <=> alpha-D-Ribose 1-phosphate. Uridine + Orthophosphate <=> Uracil + alpha-D-Ribose 1-phosphate (R01876, EC 2.4.2.2). Catalysed by purine/pyrimidine-nucleoside phosphorylase: A458_11510.
- 1,4-Dihydroxy-2-naphthoate + all-trans-Polyprenyl diphosphate <=> Demethylmenaquinol. all-trans-Polyprenyl diphosphate + 1,4-Dihydroxy-2-naphthoate <=> Demethylmenaquinol + Diphosphate + CO2 (R10757, EC 2.5.1.74). Catalysed by 1,4-dihydroxy-2-naphthoate polyprenyltransferase: A458_05305.
- Demethylmenaquinol <=> Menaquinol. Demethylmenaquinol + S-Adenosyl-L-methionine <=> Menaquinol + S-Adenosyl-L-homocysteine (R09736, EC 2.1.1.163). Catalysed by demethylmenaquinone methyltransferase / 2-methoxy-6-polyprenyl-1,4-benzoquinol methylase: ubiE.
- D-Xylulose <=> D-Xylulose 5-phosphate. ATP + D-Xylulose <=> ADP + D-Xylulose 5-phosphate (R01639, EC 2.7.1.17). Catalysed by xylulokinase: A458_09815.
- 5-Carboxy-2-pentenoyl-CoA <=> (3S)-3-Hydroxyadipyl-CoA. 5-Carboxy-2-pentenoyl-CoA + H2O <=> (3S)-3-Hydroxyadipyl-CoA (R06942, EC 4.2.1.17). Catalysed by enoyl-CoA hydratase: A458_09075, A458_09540, A458_11210; 3-hydroxyacyl-CoA dehydrogenase / enoyl-CoA hydratase / 3-hydroxybutyryl-CoA epimerase / enoyl-CoA isomerase: fadB.
- (3S)-3-Hydroxyadipyl-CoA <=> 3-Oxoadipyl-CoA. (3S)-3-Hydroxyadipyl-CoA + NAD+ <=> 3-Oxoadipyl-CoA + NADH + H+ (R06941, EC 1.1.1.157, 1.1.1.35). Catalysed by 3-hydroxybutyryl-CoA dehydrogenase: A458_19015; 3-hydroxyacyl-CoA dehydrogenase / enoyl-CoA hydratase / 3-hydroxybutyryl-CoA epimerase / enoyl-CoA isomerase: fadB.
- 3-Oxoadipyl-CoA <=> Succinyl-CoA. Succinyl-CoA + Acetyl-CoA <=> CoA + 3-Oxoadipyl-CoA (R00829, EC 2.3.1.16). Catalysed by acetyl-CoA acyltransferase: fadA, A458_13290.
- Coproporphyrin III <=> Fe-coproporphyrin III. Fe-coproporphyrin III + 2 H+ <=> Coproporphyrin III + Fe2+ (R11329, EC 4.99.1.9). Catalysed by protoporphyrin/coproporphyrin ferrochelatase: hemH.
- Oxaloacetate <=> L-Aspartate. L-Aspartate + 2-Oxoglutarate <=> Oxaloacetate + L-Glutamate (R00355, EC 2.6.1.1). Catalysed by aspartate aminotransferase: A458_03630.
- Pyruvate <=> L-Alanine. L-Alanine + 2-Oxoglutarate <=> Pyruvate + L-Glutamate (R00258, EC 2.6.1.2). Catalysed by alanine-synthesizing transaminase: A458_13455.
- N-Acetyl-L-citrulline <=> L-Citrulline. N-Acetyl-L-citrulline + H2O <=> Acetate + L-Citrulline (R09107, EC 3.5.1.16). Catalysed by acetylornithine deacetylase: A458_20065.
- Anthraniloyl-CoA <=> 2-Methylquinolin-4-ol. Anthraniloyl-CoA + 2 Malonyl-CoA <=> 2-Methylquinolin-4-ol + 3 CO2 + 3 CoA (R12049, EC 2.3.1.-). Catalysed by acyl carrier protein: A458_07870, acpP (A458_13860).
- Indoleglycerol phosphate <=> Indole. Indoleglycerol phosphate <=> Indole + D-Glyceraldehyde 3-phosphate (R02340, EC 4.2.1.20). Catalysed by tryptophan synthase alpha chain: trpA; tryptophan synthase beta chain: A458_00365, A458_12065.
- Acetate <=> Acetyl-CoA. ATP + Acetate + CoA <=> AMP + Diphosphate + Acetyl-CoA (R00235, EC 6.2.1.1). Catalysed by acetyl-CoA synthetase: A458_12170.
- 2-Aminomuconate semialdehyde <=> 2-Aminomuconate. 2-Aminomuconate semialdehyde + NAD+ + H2O <=> 2-Aminomuconate + H+ + NADH (R03889, EC 1.2.1.32). Catalysed by aminomuconate-semialdehyde/2-hydroxymuconate-6-semialdehyde dehydrogenase: A458_06530.
- 5,10-Methylenetetrahydrofolate <=> 5-Methyltetrahydrofolate. 5-Methyltetrahydrofolate + NAD+ <=> 5,10-Methylenetetrahydrofolate + NADH + H+ (R07168, EC 1.5.1.54). Catalysed by methylenetetrahydrofolate reductase (NADH): A458_01620.
- D-Glyceraldehyde 3-phosphate <=> 3-Phospho-D-glycerate. D-Glyceraldehyde 3-phosphate + NADP+ + H2O <=> 3-Phospho-D-glycerate + NADPH + H+ (R01058, EC 1.2.1.9). Catalysed by glyceraldehyde-3-phosphate dehydrogenase (NADP+): A458_14075.
- Thiamin monophosphate <=> Thiamine. Thiamin monophosphate + H2O <=> Thiamine + Orthophosphate (R02135, EC 3.1.3.100). Catalysed by ribosome biogenesis GTPase / thiamine phosphate phosphatase: A458_02535.
- L-Threonine <=> 2-Oxobutanoate. L-Threonine <=> 2-Oxobutanoate + Ammonia (R00996, EC 4.3.1.19). Catalysed by threonine dehydratase: A458_19350.
- 7,8-Dihydroneopterin 3'-triphosphate <=> 6-Pyruvoyltetrahydropterin. 7,8-Dihydroneopterin 3'-triphosphate <=> 6-Pyruvoyltetrahydropterin + Triphosphate (R04286, EC 4.2.3.12). Catalysed by 6-pyruvoyltetrahydropterin/6-carboxytetrahydropterin synthase: A458_09210.
- L-Serine <=> O-Acetyl-L-serine. L-Serine + Acetyl-CoA <=> O-Acetyl-L-serine + CoA (R00586, EC 2.3.1.30). Catalysed by serine O-acetyltransferase: A458_02275, A458_05425, A458_05515.
- Ammonia <=> L-Glutamine. ATP + L-Glutamate + Ammonia <=> ADP + Orthophosphate + L-Glutamine (R00253, EC 6.3.1.2). Catalysed by glutamine synthetase: A458_10845, A458_19660, A458_21100, A458_21110.
- Propanoyl-CoA <=> Propenoyl-CoA. Electron-transferring flavoprotein + Propanoyl-CoA <=> Reduced electron-transferring flavoprotein + Propenoyl-CoA (R04432, EC 1.3.8.1). Catalysed by butyryl-CoA dehydrogenase: A458_11245.
- Acetoacetate <=> (R)-3-Hydroxybutanoate. (R)-3-Hydroxybutanoate + NAD+ <=> Acetoacetate + NADH + H+ (R01361, EC 1.1.1.30). Catalysed by 3-hydroxybutyrate dehydrogenase: A458_10795, A458_17500.
